Pathway: Microbial metabolism in diverse environments - Wigglesworthia glossinidia endosymbiont of Glossina morsitans morsitan
KEGG pathway wgl01120
Organism: Wigglesworthia glossinidia endosymbiont of Glossina morsitans morsitan (Prokaryotes > Bacteria > Enterobacteria > Wigglesworthia)
Genes are placed on KEGG's reference pathway by orthology. The organism may not use every step.
Class: Pathway map

[Pentose phosphate pathway, non-oxidative phase, fructose-6P => ribose-5P (module M00007, complete in this genome)]
1. D-Fructose 6-phosphate + D-Glyceraldehyde 3-phosphate <=> D-Erythrose 4-phosphate + D-Xylulose 5-phosphate (R01067, EC 2.2.1.1). Catalysed by transketolase: WIGMOR_0165.
2. D-Erythrose 4-phosphate + D-Fructose 6-phosphate <=> Sedoheptulose 7-phosphate + D-Glyceraldehyde 3-phosphate. Sedoheptulose 7-phosphate + D-Glyceraldehyde 3-phosphate <=> D-Erythrose 4-phosphate + D-Fructose 6-phosphate (R08575, EC 2.2.1.2). Catalysed by transaldolase: talA (WIGMOR_0164).
3. Sedoheptulose 7-phosphate + D-Glyceraldehyde 3-phosphate <=> D-Ribose 5-phosphate + D-Xylulose 5-phosphate (R01641, EC 2.2.1.1). Catalysed by transketolase: WIGMOR_0165.
4. D-Xylulose 5-phosphate <=> D-Ribulose 5-phosphate. D-Ribulose 5-phosphate <=> D-Xylulose 5-phosphate (R01529, EC 5.1.3.1). Catalysed by ribulose-phosphate 3-epimerase: rpe (WIGMOR_0167).
5. D-Ribulose 5-phosphate <=> D-Ribose 5-phosphate. D-Ribose 5-phosphate <=> D-Ribulose 5-phosphate (R01056, EC 5.3.1.6). Catalysed by ribose 5-phosphate isomerase A: rpiA (WIGMOR_0255).

[Phosphate acetyltransferase-acetate kinase pathway, acetyl-CoA => acetate (module M00579, complete in this genome)]
1. Acetyl-CoA <=> Acetyl phosphate. Acetyl-CoA + Orthophosphate <=> CoA + Acetyl phosphate (R00230, EC 2.3.1.8). Catalysed by phosphate acetyltransferase: pta (WIGMOR_0603).
2. Acetyl phosphate <=> Acetate. ATP + Acetate <=> ADP + Acetyl phosphate (R00315, EC 2.7.2.1). Catalysed by acetate kinase: ackA (WIGMOR_0602).

[Reductive pentose phosphate cycle (Calvin cycle) (module M00165, partly present)]
1. CO2 + D-Ribulose 1,5-bisphosphate <=> 3-Phospho-D-glycerate. Reaction R00024. No gene is listed for this step.
2. 3-Phospho-D-glycerate <=> 3-Phospho-D-glyceroyl phosphate. ATP + 3-Phospho-D-glycerate <=> ADP + 3-Phospho-D-glyceroyl phosphate (R01512, EC 2.7.2.3). Catalysed by phosphoglycerate kinase: pgk (WIGMOR_0469).
3. 3-Phospho-D-glyceroyl phosphate <=> D-Glyceraldehyde 3-phosphate. D-Glyceraldehyde 3-phosphate + Orthophosphate + NAD+ <=> 3-Phospho-D-glyceroyl phosphate + NADH + H+ (R01061, EC 1.2.1.12). Catalysed by glyceraldehyde 3-phosphate dehydrogenase (phosphorylating): gapA (WIGMOR_0115).
4. D-Glyceraldehyde 3-phosphate <=> Glycerone phosphate (R01015, EC 5.3.1.1). Catalysed by triosephosphate isomerase (TIM): tpiA (WIGMOR_0505).
5. D-Glyceraldehyde 3-phosphate + Glycerone phosphate <=> D-Fructose 1,6-bisphosphate. D-Fructose 1,6-bisphosphate <=> Glycerone phosphate + D-Glyceraldehyde 3-phosphate (R01068, EC 4.1.2.13). Catalysed by fructose-bisphosphate aldolase, class II: fbaA (WIGMOR_0468).
6. D-Fructose 1,6-bisphosphate <=> D-Fructose 6-phosphate. D-Fructose 1,6-bisphosphate + H2O <=> D-Fructose 6-phosphate + Orthophosphate (R00762, EC 3.1.3.11). Catalysed by fructose-1,6-bisphosphatase I: fbp (WIGMOR_0278).
7. D-Fructose 6-phosphate + D-Glyceraldehyde 3-phosphate <=> D-Erythrose 4-phosphate + D-Xylulose 5-phosphate. Reaction R01067 (WIGMOR_0165), as in step 1 of module M00007.
8. D-Erythrose 4-phosphate + Glycerone phosphate <=> Sedoheptulose 1,7-bisphosphate. Sedoheptulose 1,7-bisphosphate <=> Glycerone phosphate + D-Erythrose 4-phosphate (R01829, EC 4.1.2.13). Catalysed by fructose-bisphosphate aldolase, class II: fbaA.
9. From the product of step 7: D-Erythrose 4-phosphate + D-Fructose 6-phosphate <=> Sedoheptulose 7-phosphate + D-Glyceraldehyde 3-phosphate. Reaction R08575 (talA), as in step 2 of module M00007.
10. From the product of step 8: Sedoheptulose 1,7-bisphosphate <=> Sedoheptulose 7-phosphate. Reaction R01845. No gene is listed for this step.
11. Sedoheptulose 7-phosphate + D-Glyceraldehyde 3-phosphate <=> D-Ribose 5-phosphate + D-Xylulose 5-phosphate. Reaction R01641 (WIGMOR_0165), as in step 3 of module M00007.
12. D-Ribose 5-phosphate <=> D-Ribulose 5-phosphate. Reaction R01056 (rpiA), as in step 5 of module M00007.
13. From the product of step 11: D-Xylulose 5-phosphate <=> D-Ribulose 5-phosphate. Reaction R01529 (rpe), as in step 4 of module M00007.
14. D-Ribulose 5-phosphate <=> D-Ribulose 1,5-bisphosphate. Reaction R01523. No gene is listed for this step.

[Pentose phosphate pathway (Pentose phosphate cycle) (module M00004, partly present)]
1. beta-D-Glucose 6-phosphate <=> D-Glucono-1,5-lactone 6-phosphate. Reaction R02736 or R10907. No gene is listed for this step.
2. D-Glucono-1,5-lactone 6-phosphate <=> 6-Phospho-D-gluconate. Reaction R02035. No gene is listed for this step.
3. 6-Phospho-D-gluconate <=> D-Ribulose 5-phosphate. Reaction R01528 or R10221. No gene is listed for this step.
4. D-Ribulose 5-phosphate <=> D-Xylulose 5-phosphate. Reaction R01529 (rpe), as in step 4 of module M00007.
5. From the product of step 3: D-Ribulose 5-phosphate <=> D-Ribose 5-phosphate. Reaction R01056 (rpiA), as in step 5 of module M00007.
6. D-Ribose 5-phosphate + D-Xylulose 5-phosphate <=> Sedoheptulose 7-phosphate + D-Glyceraldehyde 3-phosphate. Reaction R01641 (WIGMOR_0165), as in step 3 of module M00007.
7. Sedoheptulose 7-phosphate + D-Glyceraldehyde 3-phosphate <=> D-Erythrose 4-phosphate + D-Fructose 6-phosphate. Reaction R08575 (talA), as in step 2 of module M00007.
8. D-Erythrose 4-phosphate + D-Xylulose 5-phosphate <=> D-Fructose 6-phosphate + D-Glyceraldehyde 3-phosphate. Reaction R01067 (WIGMOR_0165), as in step 1 of module M00007.
9. D-Fructose 6-phosphate <=> alpha-D-Glucose 6-phosphate. alpha-D-Glucose 6-phosphate <=> D-Fructose 6-phosphate (R13199, EC 5.3.1.9). Catalysed by glucose-6-phosphate isomerase: pgi (WIGMOR_0144).
10. alpha-D-Glucose 6-phosphate <=> beta-D-Glucose 6-phosphate (R02739, EC 5.3.1.9). Catalysed by glucose-6-phosphate isomerase: pgi.

[Further reactions]
- Acetyl-CoA <=> Malonyl-CoA. ATP + Acetyl-CoA + HCO3- <=> ADP + Orthophosphate + Malonyl-CoA (R00742, EC 6.4.1.2). Catalysed by acetyl-CoA carboxylase, biotin carboxylase subunit: accC (WIGMOR_0138); acetyl-CoA carboxylase carboxyl transferase subunit alpha: accA (WIGMOR_0388); acetyl-CoA carboxylase carboxyl transferase subunit beta: accD (WIGMOR_0463); acetyl-CoA carboxylase biotin carboxyl carrier protein: accB (WIGMOR_0139).
- Succinate <=> Fumarate. Quinone + Succinate <=> Hydroquinone + Fumarate (R02164, EC 1.3.5.1). Catalysed by succinate dehydrogenase flavoprotein subunit: sdhA (WIGMOR_0341); succinate dehydrogenase iron-sulfur subunit: sdhB (WIGMOR_0342); succinate dehydrogenase cytochrome b subunit: sdhC (WIGMOR_0339); succinate dehydrogenase membrane anchor subunit: sdhD (WIGMOR_0340).
- Fumarate <=> (S)-Malate. (S)-Malate <=> Fumarate + H2O (R01082, EC 4.2.1.2). Catalysed by fumarate hydratase, class II: fumC (WIGMOR_0426).
- Succinate <=> Succinyl-CoA. ATP + Succinate + CoA <=> ADP + Orthophosphate + Succinyl-CoA (R00405, EC 6.2.1.5). Catalysed by succinyl-CoA synthetase alpha subunit: sucD (WIGMOR_0346); succinyl-CoA synthetase beta subunit: sucC (WIGMOR_0345).
- Glycine <=> L-Serine. 5,10-Methylenetetrahydrofolate + Glycine + H2O <=> Tetrahydrofolate + L-Serine (R00945, EC 2.1.2.1). Catalysed by glycine hydroxymethyltransferase: glyA (WIGMOR_0256).
- 2-Phospho-D-glycerate <=> Phosphoenolpyruvate. 2-Phospho-D-glycerate <=> Phosphoenolpyruvate + H2O (R00658, EC 4.2.1.11). Catalysed by enolase 1/2/3: eno (WIGMOR_0414).
- 10-Formyltetrahydrofolate <=> 5,10-Methenyltetrahydrofolate. 5,10-Methenyltetrahydrofolate + H2O <=> 10-Formyltetrahydrofolate + H+ (R01655, EC 3.5.4.9). Catalysed by methylenetetrahydrofolate dehydrogenase (NADP+) / methenyltetrahydrofolate cyclohydrolase: folD (WIGMOR_0539).
- 5,10-Methenyltetrahydrofolate <=> 5,10-Methylenetetrahydrofolate. 5,10-Methylenetetrahydrofolate + NADP+ <=> 5,10-Methenyltetrahydrofolate + NADPH (R01220, EC 1.5.1.5). Catalysed by methylenetetrahydrofolate dehydrogenase (NADP+) / methenyltetrahydrofolate cyclohydrolase: folD.
- L-Aspartate <=> 4-Phospho-L-aspartate. ATP + L-Aspartate <=> ADP + 4-Phospho-L-aspartate (R00480, EC 2.7.2.4). Catalysed by bifunctional aspartokinase / homoserine dehydrogenase 1: thrA (WIGMOR_0153).
- 4-Phospho-L-aspartate <=> L-Aspartate 4-semialdehyde. L-Aspartate 4-semialdehyde + Orthophosphate + NADP+ <=> 4-Phospho-L-aspartate + NADPH + H+ (R02291, EC 1.2.1.11). Catalysed by aspartate-semialdehyde dehydrogenase: asd (WIGMOR_0317).
- Oxaloacetate <=> Phosphoenolpyruvate. ATP + Oxaloacetate <=> ADP + Phosphoenolpyruvate + CO2 (R00341, EC 4.1.1.49). Catalysed by phosphoenolpyruvate carboxykinase (ATP): pck (WIGMOR_0171).
- (S)-Malate <=> Oxaloacetate. (S)-Malate + Quinone <=> Oxaloacetate + Hydroquinone (R00361, EC 1.1.5.4). Catalysed by malate dehydrogenase (quinone): mqo (WIGMOR_0671).
- Pyruvate <=> Phosphoenolpyruvate. ATP + Pyruvate <=> ADP + Phosphoenolpyruvate (R00200, EC 2.7.1.40). Catalysed by pyruvate kinase: pykA (WIGMOR_0648).
- Pyruvate <=> Acetyl-CoA. Pyruvate + CoA + NAD+ <=> Acetyl-CoA + CO2 + NADH + H+ (R00209, EC 1.2.1.104). Catalysed by pyruvate dehydrogenase E1 component: aceE (WIGMOR_0447); dihydrolipoyl dehydrogenase: lpd (WIGMOR_0449); pyruvate dehydrogenase E2 component (dihydrolipoyllysine-residue acetyltransferase): aceF (WIGMOR_0448).
- 2-Oxoglutarate <=> Succinyl-CoA. 2-Oxoglutarate + CoA + NAD+ <=> Succinyl-CoA + CO2 + NADH + H+ (R08549, EC 1.2.1.105). Catalysed by 2-oxoglutarate dehydrogenase E1 component: sucA (WIGMOR_0343); dihydrolipoyl dehydrogenase: lpd; 2-oxoglutarate dehydrogenase E2 component (dihydrolipoamide succinyltransferase): sucB (WIGMOR_0344).
- L-Glutamate <=> L-Glutamyl-tRNA(Glu). tRNA(Glu) + L-Glutamate + ATP <=> L-Glutamyl-tRNA(Glu) + Diphosphate + AMP (R05578, EC 6.1.1.17). Catalysed by glutamyl-tRNA synthetase: gltX (WIGMOR_0661).
- L-Glutamyl-tRNA(Glu) <=> (S)-4-Amino-5-oxopentanoate. L-Glutamyl-tRNA(Glu) + NADPH + H+ <=> (S)-4-Amino-5-oxopentanoate + tRNA(Glu) + NADP+ (R04109, EC 1.2.1.70). Catalysed by glutamyl-tRNA reductase: hemA (WIGMOR_0421).
- (S)-4-Amino-5-oxopentanoate <=> 5-Aminolevulinate. 5-Aminolevulinate <=> (S)-4-Amino-5-oxopentanoate (R02272, EC 5.4.3.8). Catalysed by glutamate-1-semialdehyde 2,1-aminomutase: hemL (WIGMOR_0077).
- 5-Aminolevulinate <=> Porphobilinogen. 2 5-Aminolevulinate <=> Porphobilinogen + 2 H2O (R00036, EC 4.2.1.24). Catalysed by porphobilinogen synthase: hemB (WIGMOR_0653).
- Porphobilinogen <=> Hydroxymethylbilane. 4 Porphobilinogen + H2O <=> Hydroxymethylbilane + 4 Ammonia (R00084, EC 2.5.1.61). Catalysed by hydroxymethylbilane synthase: hemC (WIGMOR_0542).
- Hydroxymethylbilane <=> Uroporphyrinogen III. Hydroxymethylbilane <=> Uroporphyrinogen III + H2O (R03165, EC 4.2.1.75). Catalysed by uroporphyrinogen-III synthase: hemD (WIGMOR_0541).
- D-Ribose 5-phosphate <=> 5-Phospho-alpha-D-ribose 1-diphosphate. ATP + D-Ribose 5-phosphate <=> AMP + 5-Phospho-alpha-D-ribose 1-diphosphate (R01049, EC 2.7.6.1). Catalysed by ribose-phosphate pyrophosphokinase: prsA (WIGMOR_0418).
- L-Serine <=> 5,10-Methylenetetrahydromethanopterin. L-Serine + 5,6,7,8-Tetrahydromethanopterin <=> 5,10-Methylenetetrahydromethanopterin + Glycine + H2O (R09099, EC 2.1.2.1). Catalysed by glycine hydroxymethyltransferase: glyA.
- 2-Phospho-D-glycerate <=> 3-Phospho-D-glycerate (R01518, EC 5.4.2.11). Catalysed by 2,3-bisphosphoglycerate-dependent phosphoglycerate mutase: gpmA (WIGMOR_0568).
- alpha-D-Glucose 6-phosphate <=> beta-D-Fructose 6-phosphate (R02740, EC 5.3.1.9). Catalysed by glucose-6-phosphate isomerase: pgi.
- 4-Hydroxybenzoate <=> Phenol. 4-Hydroxybenzoate <=> Phenol + CO2 (R01238, EC 4.1.1.61). Catalysed by flavin prenyltransferase: ubiX (WIGMOR_0459).
- L-Aspartate 4-semialdehyde <=> (2S,4S)-4-Hydroxy-2,3,4,5-tetrahydrodipicolinate. L-Aspartate 4-semialdehyde + Pyruvate <=> (2S,4S)-4-Hydroxy-2,3,4,5-tetrahydrodipicolinate + H2O (R10147, EC 4.3.3.7). Catalysed by 4-hydroxy-tetrahydrodipicolinate synthase: dapA (WIGMOR_0437).
- Ammonia <=> L-Glutamine. ATP + L-Glutamate + Ammonia <=> ADP + Orthophosphate + L-Glutamine (R00253, EC 6.3.1.2). Catalysed by glutamine synthetase: glnA (WIGMOR_0155).
- D-Glucose 1-phosphate <=> UDP-glucose. UTP + D-Glucose 1-phosphate <=> Diphosphate + UDP-glucose (R00289, EC 2.7.7.9). Catalysed by UTP--glucose-1-phosphate uridylyltransferase: galU (WIGMOR_0397).
- UDP-glucose <=> UDP-glucuronate. UDP-glucose + H2O + 2 NAD+ <=> UDP-glucuronate + 2 NADH + 2 H+ (R00286, EC 1.1.1.22). Catalysed by UDPglucose 6-dehydrogenase: WIGMOR_0398.
- D-Fructose 1-phosphate <=> Glycerone phosphate. D-Fructose 1-phosphate <=> Glycerone phosphate + D-Glyceraldehyde (R02568, EC 4.1.2.13). Catalysed by fructose-bisphosphate aldolase, class II: fbaA.
- D-Glucose 1-phosphate <=> alpha-D-Glucose 6-phosphate (R00959, EC 5.4.2.2). Catalysed by phosphoglucomutase: pgm (WIGMOR_0337).
- Pyridoxamine <=> Pyridoxal. Pyridoxamine + H2O + Oxygen <=> Pyridoxal + Ammonia + Hydrogen peroxide (R01710, EC 1.4.3.5). Catalysed by pyridoxamine 5'-phosphate oxidase: pdxH (WIGMOR_0430).
- Pyridoxine <=> Pyridoxal. Pyridoxine + Oxygen <=> Pyridoxal + Hydrogen peroxide (R01711, EC 1.4.3.5). Catalysed by pyridoxamine 5'-phosphate oxidase: pdxH.
- L-Homoserine <=> L-Aspartate 4-semialdehyde. L-Homoserine + NAD+ <=> L-Aspartate 4-semialdehyde + NADH + H+ (R01773, EC 1.1.1.3). Catalysed by bifunctional aspartokinase / homoserine dehydrogenase 1: thrA.
- L-Homoserine <=> L-Aspartate 4-semialdehyde. L-Homoserine + NADP+ <=> L-Aspartate 4-semialdehyde + NADPH + H+ (R01775, EC 1.1.1.3). Catalysed by bifunctional aspartokinase / homoserine dehydrogenase 1: thrA.
- N-Succinyl-LL-2,6-diaminoheptanedioate <=> LL-2,6-Diaminoheptanedioate. N-Succinyl-LL-2,6-diaminoheptanedioate + H2O <=> Succinate + LL-2,6-Diaminoheptanedioate (R02734, EC 3.5.1.18). Catalysed by succinyl-diaminopimelate desuccinylase: dapE (WIGMOR_0496).
- LL-2,6-Diaminoheptanedioate <=> meso-2,6-Diaminoheptanedioate (R02735, EC 5.1.1.7). Catalysed by diaminopimelate epimerase: dapF (WIGMOR_0508).
- O-Phospho-L-serine <=> 3-Phosphonooxypyruvate. O-Phospho-L-serine + 2-Oxoglutarate <=> 3-Phosphonooxypyruvate + L-Glutamate (R04173, EC 2.6.1.52). Catalysed by phosphoserine aminotransferase: serC (WIGMOR_0271).
- 2,3,4,5-Tetrahydrodipicolinate <=> (2S,4S)-4-Hydroxy-2,3,4,5-tetrahydrodipicolinate. 2,3,4,5-Tetrahydrodipicolinate + NAD+ + H2O <=> (2S,4S)-4-Hydroxy-2,3,4,5-tetrahydrodipicolinate + NADH + H+ (R04198, EC 1.17.1.8). Catalysed by 4-hydroxy-tetrahydrodipicolinate reductase: dapB (WIGMOR_0027).
- 2,3,4,5-Tetrahydrodipicolinate <=> (2S,4S)-4-Hydroxy-2,3,4,5-tetrahydrodipicolinate. 2,3,4,5-Tetrahydrodipicolinate + NADP+ + H2O <=> (2S,4S)-4-Hydroxy-2,3,4,5-tetrahydrodipicolinate + NADPH + H+ (R04199, EC 1.17.1.8). Catalysed by 4-hydroxy-tetrahydrodipicolinate reductase: dapB.
- 2,3,4,5-Tetrahydrodipicolinate <=> N-Succinyl-2-L-amino-6-oxoheptanedioate. Succinyl-CoA + 2,3,4,5-Tetrahydrodipicolinate + H2O <=> CoA + N-Succinyl-2-L-amino-6-oxoheptanedioate (R04365, EC 2.3.1.117). Catalysed by 2,3,4,5-tetrahydropyridine-2,6-dicarboxylate N-succinyltransferase: dapD (WIGMOR_0372).

[Modules complete in this genome]
- Pentose phosphate pathway, non-oxidative phase, fructose-6P => ribose-5P (M00007)
- Phosphate acetyltransferase-acetate kinase pathway, acetyl-CoA => acetate (M00579)

[Related pathways]
- Glycolysis / Gluconeogenesis; Citrate cycle (TCA cycle); Pentose phosphate pathway; Fructose and mannose metabolism; Purine metabolism; Glycine, serine and threonine metabolism; Lysine biosynthesis; Lysine degradation; Inositol phosphate metabolism; Pyruvate metabolism; Glyoxylate and dicarboxylate metabolism; Methane metabolism; Carbon fixation by Calvin cycle; Other carbon fixation pathways; Vitamin B6 metabolism; Nicotinate and nicotinamide metabolism
